45254.7 (emmamglass/ProbioticsAndWomensHealth): Terpenoid backbone biosynthesis
Organism: Indolivaga capnocytophagoides
12 reactions and 11 genes.
The model file names no subsystems; reactions are grouped by the subsystem or pathway that their identifiers have in BiGG, VMH, KEGG or MetaCyc, so a group may be only a fragment of its pathway.
The model names genes by KEGG entries, such as dys:G7050_06640. These are probably homologs, not this organism's own genes.

reaction | equation | compartment | EC | gene rule | PMID
(E)-4-hydroxy-3-methylbut-2-en-1-yl-diphosphate:oxidized ferredoxin | 2-C-methyl-D-erythritol2-4-cyclodiphosphate + 2 H+ + 2 Reducedferredoxin <=> 1-Hydroxy-2-methyl-2-butenyl 4-diphosphate + H2O + 2 Oxidizedferredoxin | cytosol | 1.17.7.1 | dys:G7050_06640 | -
(E)-4-hydroxy-3-methylbut-2-en-1-yl diphosphate reductase | NADH + H+ + 1-Hydroxy-2-methyl-2-butenyl 4-diphosphate => DMAPP + H2O + NAD | cytosol | 1.17.1.2 | dys:G7050_13055 or piv:NCTC13079_00754 or sth:STH1670 | -
(2E,6E)-farnesyl diphosphate synthetase | Isopentenyldiphosphate + DMAPP => PPi + H+ + Geranyldiphosphate | cytosol | 2.5.1.1 | dys:G7050_10495 | -
(2E,6E)-farnesyl diphosphate synthase | Geranyldiphosphate + Isopentenyldiphosphate => PPi + H+ + Farnesyldiphosphate | cytosol | 2.5.1.10 | dys:G7050_10495 | -
(2E,6E)-Farnesyl-Diphosphate:Isopentenyl-Diphosphate Farnesyltranstransferase (Adding 5 Isopentenyl Units) | 5 Isopentenyldiphosphate + Farnesyldiphosphate => Farnesylfarnesylgeraniol + 5 PPi + 5 H+ | cytosol | 2.5.1.90 | dys:G7050_06915 | -
Trans,Trans-Farnesyl-Diphosphate:Isopentenyl-Diphosphate Farnesyltranstransferase | Isopentenyldiphosphate + Farnesyldiphosphate => PPi + H+ + Geranylgeranyl diphosphate | cytosol | 2.5.1.29 | dys:G7050_10495 | -
Isopentenylpyrophosphate Isomerase | Isopentenyldiphosphate <=> DMAPP | cytosol | 5.3.3.2 | dbr:Deba_2887 | -
(E)-4-hydroxy-3-methylbut-2-en-1-yl diphosphate reductase | NADPH + H+ + 1-Hydroxy-2-methyl-2-butenyl 4-diphosphate => H2O + NADP + Isopentenyldiphosphate | cytosol | 1.17.1.2 | dys:G7050_13055 or piv:NCTC13079_00754 or sth:STH1670 | -
Di-Trans,Poly-Cis-Decaprenyl-Diphosphate:Isopentenyl-Diphosphate | trans,trans,cis-Geranylgeranyl diphosphate + 7 Isopentenyldiphosphate => 7 PPi + 7 H+ + Bactoprenyl diphosphate | cytosol | 2.5.1.31 | dys:G7050_06535 | -
1-Deoxy-D-xylulose-5-phosphate isomeroreductase | 2-C-methyl-D-erythritol4-phosphate + NADP <=> NADPH + H+ + 1-deoxy-D-xylulose5-phosphate | cytosol | 1.1.1.267 | dys:G7050_02030 | -
2-C-methyl-D-erythritol 2,4-cyclodiphosphate synthase | CMP + 2-C-methyl-D-erythritol2-4-cyclodiphosphate => 2-phospho-4--cytidine5-diphospho-2-C-methyl-D-erythritol | cytosol | 4.6.1.12 | dys:G7050_17355 | -
Cdp-Me Kinase | 4--cytidine5-diphospho-2-C-methyl-D-erythritol + ATP <=> ADP + H+ + 2-phospho-4--cytidine5-diphospho-2-C-methyl-D-erythritol | cytosol | 2.7.1.148 | dys:G7050_13295 | -

Genes: dys:G7050_06915, dys:G7050_06640, dys:G7050_06535, dys:G7050_02030, dys:G7050_13055, piv:NCTC13079_00754, sth:STH1670, dys:G7050_10495, dys:G7050_17355, dys:G7050_13295, dbr:Deba_2887